Pathway: Metabolic pathways - Sphaerotilus microaerophilus (part 5 of 9)
KEGG pathway smio01100
Organism: Sphaerotilus microaerophilus (Prokaryotes > Bacteria > Betaproteobacteria > Sphaerotilus)
Projected from a reference pathway through KEGG orthologs, so not all of it need apply to this organism.

Lysine degradation, bacteria, L-lysine => glutarate => succinate/acetyl-CoA (module M00957, partly present)
(2) 5-Aminopentanamide <=> 5-Aminopentanoate. Reaction R02273. No gene is listed for this step.
(3) 5-Aminopentanoate <=> 5-Oxopentanoate. 5-Aminopentanoate + 2-Oxoglutarate <=> 5-Oxopentanoate + L-Glutamate (R02274, EC 2.6.1.48). Catalysed by 5-aminovalerate/4-aminobutyrate aminotransferase: CATMQ487_24920.
(4) 5-Oxopentanoate <=> Glutarate. 5-Oxopentanoate + NAD+ + H2O <=> Glutarate + NADH + H+ (R02401, EC 1.2.1.20). Catalysed by succinate-semialdehyde dehydrogenase / glutarate-semialdehyde dehydrogenase: gabG (CATMQ487_25530).
(5) Glutarate + 2-Oxoglutarate <=> (S)-2-Hydroxyglutarate + Succinate. Reaction R12216. No gene is listed for this step.
(6) (S)-2-Hydroxyglutarate <=> 2-Oxoglutarate. Reaction R12217. No gene is listed for this step.
(7) From the product of step 4: Glutarate <=> Glutaryl-CoA. Glutarate + Succinyl-CoA <=> Glutaryl-CoA + Succinate (R13035, EC 2.8.3.-). Catalysed by glutaryl-CoA transferase: CATMQ487_22290.
(8) Glutaryl-CoA <=> Crotonoyl-CoA. Glutaryl-CoA + Electron-transferring flavoprotein <=> Crotonoyl-CoA + Reduced electron-transferring flavoprotein + CO2 (R02488, EC 1.3.8.6). Catalysed by glutaryl-CoA dehydrogenase: gcdH (CATMQ487_22280).
(9) Crotonoyl-CoA <=> (S)-3-Hydroxybutanoyl-CoA. Reaction R03026 (CATMQ487_07490, dcaE, CATMQ487_32360), as in step 26 of module M00087.
(10) (S)-3-Hydroxybutanoyl-CoA <=> Acetoacetyl-CoA. Reaction R01975 (CATMQ487_32360, CATMQ487_08350, CATMQ487_16360, CATMQ487_24130, CATMQ487_34540), as in step 27 of module M00087.
(11) Acetoacetyl-CoA <=> Acetyl-CoA. Reaction R00238 (CATMQ487_03890, CATMQ487_16750, CATMQ487_32370, CATMQ487_34420, phbA, CATMQ487_47150, CATMQ487_48260, CATMQ487_08360, CATMQ487_24140, CATMQ487_32020, atoB), as in step 28 of module M00087.

Formaldehyde assimilation, serine pathway (module M00346, partly present)
(1) Glycine <=> L-Serine. 5,10-Methylenetetrahydrofolate + Glycine + H2O <=> Tetrahydrofolate + L-Serine (R00945, EC 2.1.2.1). Catalysed by glycine hydroxymethyltransferase: glyA1 (CATMQ487_40220).
(2) L-Serine <=> Hydroxypyruvate. Reaction R00588. No gene is listed for this step.
(3) Hydroxypyruvate <=> D-Glycerate. D-Glycerate + NAD+ <=> Hydroxypyruvate + NADH + H+ (R01388, EC 1.1.1.81). Catalysed by glyoxylate/hydroxypyruvate/2-ketogluconate reductase: CATMQ487_36060; glyoxylate/hydroxypyruvate reductase: CATMQ487_05860.
(4) D-Glycerate <=> 2-Phospho-D-glycerate. D-Glycerate + ATP <=> 2-Phospho-D-glycerate + ADP (R08572, EC 2.7.1.165). Catalysed by glycerate 2-kinase: CATMQ487_02200, CATMQ487_42430.
(5) 2-Phospho-D-glycerate <=> Phosphoenolpyruvate. Reaction R00658 (eno), as in step 9 of module M00001.
(6) Phosphoenolpyruvate <=> Oxaloacetate. Reaction R00345 (ppc), as in step 3 of module M00173.
(7) Oxaloacetate <=> (S)-Malate. Reaction R00342 (mdh), as in step 10 of module M00009.
(8) (S)-Malate <=> L-Malyl-CoA. Reaction R01256. No gene is listed for this step.
(9) L-Malyl-CoA <=> Glyoxylate. Reaction R00473. No gene is listed for this step.
(10) Glyoxylate <=> Glycine. Reaction R00588. No gene is listed for this step.

De novo pyrimidine biosynthesis, glutamine (+ PRPP) => UMP (module M00051, partly present)
(1) L-Glutamine <=> Carbamoyl phosphate. 2 ATP + L-Glutamine + HCO3- + H2O <=> 2 ADP + Orthophosphate + L-Glutamate + Carbamoyl phosphate (R00575, EC 6.3.5.5). Catalysed by carbamoyl-phosphate synthase large subunit: carB (CATMQ487_36410); carbamoyl-phosphate synthase small subunit: carA (CATMQ487_36430).
(2) Carbamoyl phosphate <=> N-Carbamoyl-L-aspartate. Carbamoyl phosphate + L-Aspartate <=> Orthophosphate + N-Carbamoyl-L-aspartate (R01397, EC 2.1.3.2). Catalysed by aspartate carbamoyltransferase catalytic subunit: pyrB (CATMQ487_51770).
(3) N-Carbamoyl-L-aspartate <=> (S)-Dihydroorotate. (S)-Dihydroorotate + H2O <=> N-Carbamoyl-L-aspartate (R01993, EC 3.5.2.3). Catalysed by dihydroorotase: pyrC (CATMQ487_08490), pyrC' (CATMQ487_51760).
(4) (S)-Dihydroorotate <=> Orotate. (S)-Dihydroorotate + Quinone <=> Orotate + Hydroquinone (R01868, EC 1.3.5.2). Catalysed by dihydroorotate dehydrogenase: pyrD (CATMQ487_14540).
(5) Orotate + 5-Phospho-alpha-D-ribose 1-diphosphate <=> Orotidine 5'-phosphate. Orotidine 5'-phosphate + Diphosphate <=> Orotate + 5-Phospho-alpha-D-ribose 1-diphosphate (R01870, EC 2.4.2.10). Catalysed by orotate phosphoribosyltransferase: pyrE (CATMQ487_01140).
(6) Orotidine 5'-phosphate <=> UMP. Orotidine 5'-phosphate <=> UMP + CO2 (R00965, EC 4.1.1.23). Catalysed by orotidine-5'-phosphate decarboxylase: pyrF (CATMQ487_04990).

Leucine degradation, leucine => acetoacetate + acetyl-CoA (module M00036, partly present)
(1) L-Leucine <=> 4-Methyl-2-oxopentanoate. L-Leucine + 2-Oxoglutarate <=> 4-Methyl-2-oxopentanoate + L-Glutamate (R01090, EC 2.6.1.42). Catalysed by branched-chain amino acid aminotransferase: ilvE.
(2) 4-Methyl-2-oxopentanoate + Enzyme N6-(lipoyl)lysine => [Dihydrolipoyllysine-residue (2-methylpropanoyl)transferase] S-(3-methylbutanoyl)dihydrolipoyllysine. Reaction R07601 then R07602. No gene is listed for this step.
(3) [Dihydrolipoyllysine-residue (2-methylpropanoyl)transferase] S-(3-methylbutanoyl)dihydrolipoyllysine <=> 3-Methylbutanoyl-CoA + Enzyme N6-(dihydrolipoyl)lysine. Reaction R04097. No gene is listed for this step.
(4) Enzyme N6-(dihydrolipoyl)lysine <=> Enzyme N6-(lipoyl)lysine. Reaction R07618 (odhL, lpdA), as in step 6 of module M00009.
(5) From the product of step 3: 3-Methylbutanoyl-CoA <=> 3-Methylcrotonyl-CoA. 3-Methylbutanoyl-CoA + FAD <=> 3-Methylcrotonyl-CoA + FADH2 (R04095, EC 1.3.8.4, 1.3.8.7). Catalysed by acyl-CoA dehydrogenase: CATMQ487_06450, CATMQ487_09280, CATMQ487_21530, CATMQ487_35210; isovaleryl-CoA dehydrogenase: acd_1 (CATMQ487_28270).
(6) 3-Methylcrotonyl-CoA <=> 3-Methylglutaconyl-CoA. ATP + 3-Methylcrotonyl-CoA + HCO3- <=> ADP + Orthophosphate + 3-Methylglutaconyl-CoA (R04138, EC 6.4.1.4). Catalysed by 3-methylcrotonyl-CoA carboxylase alpha subunit: CATMQ487_28220; 3-methylcrotonyl-CoA carboxylase beta subunit: CATMQ487_28260.
(7) 3-Methylglutaconyl-CoA <=> (S)-3-Hydroxy-3-methylglutaryl-CoA. (S)-3-Hydroxy-3-methylglutaryl-CoA <=> 3-Methylglutaconyl-CoA + H2O (R02085, EC 4.2.1.18). Catalysed by methylglutaconyl-CoA hydratase: CATMQ487_28240.
(8) (S)-3-Hydroxy-3-methylglutaryl-CoA <=> Acetoacetate. (S)-3-Hydroxy-3-methylglutaryl-CoA <=> Acetyl-CoA + Acetoacetate (R01360, EC 4.1.3.4). Catalysed by hydroxymethylglutaryl-CoA lyase: hmgCl (CATMQ487_03270), hmgcL (CATMQ487_28210), CATMQ487_35450.

Trans-cinnamate degradation, trans-cinnamate => acetyl-CoA (module M00545, partly present)
(1) trans-Cinnamate <=> cis-3-(3-Carboxyethenyl)-3,5-cyclohexadiene-1,2-diol. trans-Cinnamate + Oxygen + NADH + H+ <=> cis-3-(3-Carboxyethenyl)-3,5-cyclohexadiene-1,2-diol + NAD+ (R06783, EC 1.14.12.19). Catalysed by 3-phenylpropionate/trans-cinnamate dioxygenase ferredoxin reductase component: CATMQ487_08150.
(2) cis-3-(3-Carboxyethenyl)-3,5-cyclohexadiene-1,2-diol <=> trans-2,3-Dihydroxycinnamate. Reaction R06785. No gene is listed for this step.
(3) From the substrate of step 1: trans-Cinnamate <=> trans-3-Hydroxycinnamate. Reaction R06781. No gene is listed for this step.
(4) trans-3-Hydroxycinnamate <=> trans-2,3-Dihydroxycinnamate. trans-3-Hydroxycinnamate + Oxygen + NADH + H+ <=> trans-2,3-Dihydroxycinnamate + H2O + NAD+ (R06787, EC 1.14.13.127). Catalysed by 3-(3-hydroxy-phenyl)propionate hydroxylase: CATMQ487_16280, CATMQ487_23390, mhpA_1 (CATMQ487_25930), mhpA_2 (CATMQ487_29880).
(5) trans-2,3-Dihydroxycinnamate <=> 2-Hydroxy-6-ketononatrienedioate. trans-2,3-Dihydroxycinnamate + Oxygen <=> 2-Hydroxy-6-ketononatrienedioate (R06788, EC 1.13.11.16). Catalysed by 2,3-dihydroxyphenylpropionate 1,2-dioxygenase: mhpB (CATMQ487_25910).
(6) 2-Hydroxy-6-ketononatrienedioate <=> 2-Hydroxy-2,4-pentadienoate. Reaction R06789. No gene is listed for this step.
(7) 2-Hydroxy-2,4-pentadienoate <=> 4-Hydroxy-2-oxopentanoate. Reaction R02601 (hsaE, CATMQ487_04110, CATMQ487_17560, CATMQ487_31610), as in step 5 of module M00569.
(8) 4-Hydroxy-2-oxopentanoate <=> Acetaldehyde. Reaction R00750 (mhpE_1, mhpE_2, mhpE_3), as in step 6 of module M00569.
(9) Acetaldehyde <=> Acetyl-CoA. Reaction R00228 (mhpF_1, CATMQ487_17580, mhpF_2), as in step 7 of module M00569.

Pyrimidine deoxyribonucleotide biosynthesis, UDP => dTTP (module M00938, partly present)
(1) UDP <=> dUDP. Reaction R02018 (CATMQ487_06280), as in step 7 of module M00053.
(2) dUDP <=> dUTP. Reaction R02331 (ndk), as in step 8 of module M00053.
(3) dUTP <=> dUMP. dUTP + H2O <=> dUMP + Diphosphate (R02100, EC 3.6.1.23). Catalysed by dUTP diphosphatase: dnaS (CATMQ487_30850).
(4) dUMP <=> dTMP. dUMP + 5,10-Methylenetetrahydrofolate <=> Dihydrofolate + dTMP (R02101, EC 2.1.1.45). Catalysed by thymidylate synthase: thyA (CATMQ487_43280).
(5) dTMP <=> dTDP. ATP + dTMP <=> ADP + dTDP (R02094, EC 2.7.4.9). Catalysed by dTMP kinase: tmk (CATMQ487_26500).
(6) dTDP <=> dTTP. ATP + dTDP <=> ADP + dTTP (R02093, EC 2.7.4.6). Catalysed by nucleoside-diphosphate kinase: ndk.

NAD biosynthesis, tryptophan => quinolinate => NAD (module M00912, partly present)
(1) L-Tryptophan <=> L-Formylkynurenine. L-Tryptophan + Oxygen <=> L-Formylkynurenine (R00678, EC 1.13.11.11). Catalysed by tryptophan 2,3-dioxygenase: kynA (CATMQ487_42230).
(2) L-Formylkynurenine <=> L-Kynurenine. L-Formylkynurenine + H2O <=> Formate + L-Kynurenine (R01959, EC 3.5.1.9). Catalysed by arylformamidase: kynB (CATMQ487_42210).
(3) L-Kynurenine <=> 3-Hydroxy-L-kynurenine. Reaction R01960. No gene is listed for this step.
(4) 3-Hydroxy-L-kynurenine <=> 3-Hydroxyanthranilate. 3-Hydroxy-L-kynurenine + H2O <=> 3-Hydroxyanthranilate + L-Alanine (R02668, EC 3.7.1.3). Catalysed by kynureninase: kynU (CATMQ487_42220).
(5) 3-Hydroxyanthranilate <=> 2-Amino-3-carboxymuconate semialdehyde. Reaction R02665. No gene is listed for this step.
(6) 2-Amino-3-carboxymuconate semialdehyde <=> Quinolinate. Quinolinate + H2O <=> 2-Amino-3-carboxymuconate semialdehyde (R04293). Non-enzymatic.
(7) Quinolinate <=> Nicotinate D-ribonucleotide. Reaction R03348 (nadC), as in step 3 of module M00115.
(8) Nicotinate D-ribonucleotide <=> Deamino-NAD+. Reaction R03005 (nadD), as in step 4 of module M00115.
(9) Deamino-NAD+ <=> NAD+. Reaction R00257 (nadE), as in step 5 of module M00115.

PreQ1 biosynthesis, GTP => 7-Aminomethyl-7-deazaguanine (module M00988, partly present)
(1) GTP <=> Formamidopyrimidine nucleoside triphosphate. Reaction R00428 (folE), as in step 1 of module M00126.
(2) Formamidopyrimidine nucleoside triphosphate <=> 2,5-Diaminopyrimidine nucleoside triphosphate. Reaction R05046 (folE), as in step 2 of module M00126.
(3) 2,5-Diaminopyrimidine nucleoside triphosphate <=> 2,5-Diamino-6-(5'-triphosphoryl-3',4'-trihydroxy-2'-oxopentyl)-amino-4-oxopyrimidine. Reaction R05048 (folE), as in step 3 of module M00126.
(4) 2,5-Diamino-6-(5'-triphosphoryl-3',4'-trihydroxy-2'-oxopentyl)-amino-4-oxopyrimidine <=> 7,8-Dihydroneopterin 3'-triphosphate. Reaction R04639 (folE), as in step 4 of module M00126.
(5) 7,8-Dihydroneopterin 3'-triphosphate <=> 6-Carboxy-5,6,7,8-tetrahydropterin. Reaction R09959. No gene is listed for this step.
(6) 6-Carboxy-5,6,7,8-tetrahydropterin <=> 7-Carboxy-7-carbaguanine. Reaction R10002. No gene is listed for this step.
(7) 7-Carboxy-7-carbaguanine <=> 7-Cyano-7-carbaguanine. 2 ATP + Ammonia + 7-Carboxy-7-carbaguanine <=> 2 AMP + 2 Diphosphate + 7-Cyano-7-carbaguanine (R09978, EC 6.3.4.20). Catalysed by 7-cyano-7-deazaguanine synthase: queC (CATMQ487_51140).
(8) 7-Cyano-7-carbaguanine <=> 7-Aminomethyl-7-carbaguanine. 7-Aminomethyl-7-carbaguanine + 2 NADP+ <=> 7-Cyano-7-carbaguanine + 2 NADPH + 2 H+ (R07605, EC 1.7.1.13). Catalysed by 7-cyano-7-deazaguanine reductase: queF (CATMQ487_27410).

Pyridoxal phosphate biosynthesis, erythrose-4P => pyridoxal-P (module M00124, partly present)
(1) D-Erythrose 4-phosphate <=> 4-Phospho-D-erythronate. Reaction R01825. No gene is listed for this step.
(2) 4-Phospho-D-erythronate <=> 2-Oxo-3-hydroxy-4-phosphobutanoate. Reaction R04210. No gene is listed for this step.
(3) 2-Oxo-3-hydroxy-4-phosphobutanoate <=> O-Phospho-4-hydroxy-L-threonine. O-Phospho-4-hydroxy-L-threonine + 2-Oxoglutarate <=> 2-Oxo-3-hydroxy-4-phosphobutanoate + L-Glutamate (R05085, EC 2.6.1.52). Catalysed by phosphoserine aminotransferase: serC.
(4) O-Phospho-4-hydroxy-L-threonine <=> 2-Amino-3-oxo-4-phosphonooxybutyrate. O-Phospho-4-hydroxy-L-threonine + NAD+ <=> 2-Amino-3-oxo-4-phosphonooxybutyrate + NADH + H+ (R05681, EC 1.1.1.262). Catalysed by 4-hydroxythreonine-4-phosphate dehydrogenase: pdxA (CATMQ487_39290).
(5) 2-Amino-3-oxo-4-phosphonooxybutyrate <=> 3-Amino-2-oxopropyl phosphate. 2-Amino-3-oxo-4-phosphonooxybutyrate <=> 3-Amino-2-oxopropyl phosphate + CO2 (R07406, EC 1.1.1.262). Catalysed by 4-hydroxythreonine-4-phosphate dehydrogenase: pdxA.
(6) 3-Amino-2-oxopropyl phosphate <=> Pyridoxine phosphate. 3-Amino-2-oxopropyl phosphate + 1-Deoxy-D-xylulose 5-phosphate <=> Pyridoxine phosphate + Orthophosphate + 2 H2O (R05838, EC 2.6.99.2). Catalysed by pyridoxine 5-phosphate synthase: pdxJ (CATMQ487_12780).
(7) Pyridoxine phosphate <=> Pyridoxal phosphate. Pyridoxine phosphate + Oxygen <=> Hydrogen peroxide + Pyridoxal phosphate (R00278, EC 1.4.3.5). Catalysed by pyridoxamine 5'-phosphate oxidase: CATMQ487_04510, pdxH (CATMQ487_40180).

Trehalose biosynthesis, D-glucose-1P => trehalose (module M00565, partly present)
(1) D-Glucose 1-phosphate <=> ADP-glucose. Reaction R00948 (glgC, glgC-2), as in step 3 of module M00854.
(2) ADP-glucose <=> Amylose. Reaction R02421 (glgA), as in step 4 of module M00854.
(3) Amylose <=> Starch. Reaction R02110 (glgB), as in step 5 of module M00854.
(4) Starch <=> Maltodextrin. Starch + n H2O <=> (n+1) Maltodextrin (R11261, EC 3.2.1.68). Catalysed by isoamylase: CATMQ487_26620.
(5) Maltodextrin <=> 1-alpha-D-[(1->4)-alpha-D-Glucosyl](n-1)-alpha-D-glucopyranoside. Reaction R01824. No gene is listed for this step.
(6) 1-alpha-D-[(1->4)-alpha-D-Glucosyl](n-1)-alpha-D-glucopyranoside <=> alpha,alpha-Trehalose. 1-alpha-D-[(1->4)-alpha-D-Glucosyl](n-1)-alpha-D-glucopyranoside + H2O <=> alpha,alpha-Trehalose + Maltodextrin (R11256, EC 3.2.1.141). Catalysed by maltooligosyltrehalose trehalohydrolase: CATMQ487_05600.

Methylcitrate cycle (module M00982, partly present)
(1) Oxaloacetate + Propanoyl-CoA <=> 2-Methylcitrate. Reaction R00931. No gene is listed for this step.
(2) 2-Methylcitrate <=> 2-Methyl-trans-aconitate. Reaction R11263. No gene is listed for this step.
(3) 2-Methyl-trans-aconitate <=> (Z)-But-2-ene-1,2,3-tricarboxylate. Reaction R11264. No gene is listed for this step.
(4) (Z)-But-2-ene-1,2,3-tricarboxylate <=> (2S,3R)-3-Hydroxybutane-1,2,3-tricarboxylate. (2S,3R)-3-Hydroxybutane-1,2,3-tricarboxylate <=> (Z)-But-2-ene-1,2,3-tricarboxylate + H2O (R04425, EC 4.2.1.99). Catalysed by aconitate hydratase 2 / 2-methylisocitrate dehydratase: acnB; aconitate hydratase A / 2-methylisocitrate dehydratase: acnA.
(5) (2S,3R)-3-Hydroxybutane-1,2,3-tricarboxylate <=> Succinate. (2S,3R)-3-Hydroxybutane-1,2,3-tricarboxylate <=> Pyruvate + Succinate (R00409, EC 4.1.3.30). Catalysed by isocitrate/methylisocitrate lyase: aceA.
(6) Succinate <=> Fumarate. Reaction R02164 (sdhA, sdhB, sdhC, sdhD), as in step 8 of module M00009.
(7) Fumarate <=> (S)-Malate. Reaction R01082 (CATMQ487_15480, fumC), as in step 9 of module M00009.
(8) (S)-Malate <=> Oxaloacetate. Reaction R00342 (mdh), as in step 10 of module M00009.

Tyrosine degradation, tyrosine => homogentisate (module M00044, partly present)
(1) L-Tyrosine <=> 3-(4-Hydroxyphenyl)pyruvate. Reaction R00734 (hisC1, hisC2, tyrB, CATMQ487_40760), as in step 3 of module M00025.
(2) 3-(4-Hydroxyphenyl)pyruvate <=> Homogentisate. 3-(4-Hydroxyphenyl)pyruvate + Oxygen <=> Homogentisate + CO2 (R02521, EC 1.13.11.27). Catalysed by 4-hydroxyphenylpyruvate dioxygenase: CATMQ487_25790, CATMQ487_39860.
(3) Homogentisate <=> 4-Maleylacetoacetate. Reaction R02519. No gene is listed for this step.
(4) 4-Maleylacetoacetate <=> 4-Fumarylacetoacetate (R03181, EC 5.2.1.2). Catalysed by maleylacetoacetate isomerase: CATMQ487_34630.
(5) 4-Fumarylacetoacetate <=> Acetoacetate + Fumarate. Acetoacetate + Fumarate <=> 4-Fumarylacetoacetate + H2O (R01364, EC 3.7.1.2). Catalysed by fumarylacetoacetase: fahA (CATMQ487_44810); fumarylacetoacetate (FAA) hydrolase: CATMQ487_47720.

Pantothenate biosynthesis, valine/L-aspartate => pantothenate (module M00119, partly present)
(1) L-Valine <=> 3-Methyl-2-oxobutanoic acid. Reaction R01214 (ilvE), as in step 5 of module M00019.
(2) 3-Methyl-2-oxobutanoic acid <=> 2-Dehydropantoate. 5,10-Methylenetetrahydrofolate + 3-Methyl-2-oxobutanoic acid + H2O <=> Tetrahydrofolate + 2-Dehydropantoate (R01226, EC 2.1.2.11). Catalysed by 3-methyl-2-oxobutanoate hydroxymethyltransferase: panB (CATMQ487_02310).
(3) 2-Dehydropantoate <=> (R)-Pantoate. (R)-Pantoate + NADP+ <=> 2-Dehydropantoate + NADPH + H+ (R02472, EC 1.1.1.169). Catalysed by 2-dehydropantoate 2-reductase: panE-2 (CATMQ487_02880).
(4) New starting compound: L-Aspartate <=> beta-Alanine. Reaction R00489. No gene is listed for this step.
(5) (R)-Pantoate + beta-Alanine <=> Pantothenate. ATP + (R)-Pantoate + beta-Alanine <=> AMP + Diphosphate + Pantothenate (R02473, EC 6.3.2.1). Catalysed by pantoate--beta-alanine ligase: panC (CATMQ487_02320).

Adenine ribonucleotide degradation, AMP => Urate (module M00958, partly present)
(1) AMP <=> IMP. Reaction R00181. No gene is listed for this step.
(2) IMP <=> Inosine. IMP + H2O <=> Inosine + Orthophosphate (R01126, EC 3.1.3.5). Catalysed by 5'/3'-nucleotidase: surE (CATMQ487_24690).
(3) From the substrate of step 1: AMP <=> Adenosine. AMP + H2O <=> Adenosine + Orthophosphate (R00183, EC 3.1.3.5). Catalysed by 5'/3'-nucleotidase: surE.
(4) Adenosine <=> Inosine. Adenosine + H2O <=> Inosine + Ammonia (R01560, EC 3.5.4.4). Catalysed by purine-nucleoside/S-methyl-5'-thioadenosine phosphorylase / adenosine deaminase: CATMQ487_34620.
(5) Inosine <=> Hypoxanthine. Inosine + Orthophosphate <=> Hypoxanthine + alpha-D-Ribose 1-phosphate (R01863, EC 2.4.2.1). Catalysed by purine-nucleoside/S-methyl-5'-thioadenosine phosphorylase / adenosine deaminase: CATMQ487_34620; purine/pyrimidine-nucleoside phosphorylase: CATMQ487_43870.
(6) Hypoxanthine <=> Xanthine. Reaction R01768 or R01769. No gene is listed for this step.
(7) Xanthine <=> Urate. Reaction R02103 or R02107. No gene is listed for this step.

CDP-Abe biosynthesis, Glc-1P => CDP-Abe (module M01030, partly present)
(1) D-Glucose 1-phosphate <=> CDP-glucose. CTP + D-Glucose 1-phosphate <=> Diphosphate + CDP-glucose (R00956, EC 2.7.7.33). Catalysed by glucose-1-phosphate cytidylyltransferase: CATMQ487_38300.
(2) CDP-glucose <=> CDP-4-dehydro-6-deoxy-D-glucose. CDP-glucose <=> CDP-4-dehydro-6-deoxy-D-glucose + H2O (R02426, EC 4.2.1.45). Catalysed by CDP-glucose 4,6-dehydratase: CATMQ487_38270.
(3) CDP-4-dehydro-6-deoxy-D-glucose <=> CDP-4-dehydro-3,6-dideoxy-D-glucose. CDP-4-dehydro-3,6-dideoxy-D-glucose + NAD+ + H2O <=> CDP-4-dehydro-6-deoxy-D-glucose + NADH + H+ (R03391, EC 1.17.1.1). Catalysed by CDP-4-dehydro-6-deoxyglucose reductase, E3: CATMQ487_45350, CATMQ487_47480. Alternatively: CDP-4-dehydro-3,6-dideoxy-D-glucose + NADP+ + H2O <=> CDP-4-dehydro-6-deoxy-D-glucose + NADPH + H+ (R03392, EC 1.17.1.1). Catalysed by CDP-4-dehydro-6-deoxyglucose reductase, E3: CATMQ487_45350, CATMQ487_47480.
(4) CDP-4-dehydro-3,6-dideoxy-D-glucose <=> CDP-abequose. Reaction R08711. No gene is listed for this step.

UDP-ManNAc3NAcA biosynthesis, UDP-GlcNAc => UDP-ManNAc3NAcA (module M01035, partly present)
(1) UDP-N-acetyl-alpha-D-glucosamine <=> UDP-N-acetyl-2-amino-2-deoxy-D-glucuronate. Reaction R00421 (capL), as in step 1 of module M01036.
(2) UDP-N-acetyl-2-amino-2-deoxy-D-glucuronate <=> UDP-2-acetamido-2-deoxy-alpha-D-ribo-hex-3-uluronate. UDP-N-acetyl-2-amino-2-deoxy-D-glucuronate + NAD+ <=> UDP-2-acetamido-2-deoxy-alpha-D-ribo-hex-3-uluronate + NADH + H+ (R10140, EC 1.1.1.335). Catalysed by UDP-N-acetyl-2-amino-2-deoxyglucuronate dehydrogenase: wlbA (CATMQ487_00180).
(3) UDP-2-acetamido-2-deoxy-alpha-D-ribo-hex-3-uluronate <=> UDP-2-acetamido-3-amino-2,3-dideoxy-alpha-D-glucuronate. UDP-2-acetamido-2-deoxy-alpha-D-ribo-hex-3-uluronate + L-Glutamate <=> UDP-2-acetamido-3-amino-2,3-dideoxy-alpha-D-glucuronate + 2-Oxoglutarate (R10141, EC 2.6.1.98). Catalysed by UDP-2-acetamido-2-deoxy-ribo-hexuluronate aminotransferase: wlbC (CATMQ487_00140).
(4) UDP-2-acetamido-3-amino-2,3-dideoxy-alpha-D-glucuronate <=> UDP-2,3-diacetamido-2,3-dideoxy-alpha-D-glucuronate. Acetyl-CoA + UDP-2-acetamido-3-amino-2,3-dideoxy-alpha-D-glucuronate <=> CoA + UDP-2,3-diacetamido-2,3-dideoxy-alpha-D-glucuronate (R10100, EC 2.3.1.201). Catalysed by UDP-2-acetamido-3-amino-2,3-dideoxy-glucuronate N-acetyltransferase: wlbB (CATMQ487_00150).
(5) UDP-2,3-diacetamido-2,3-dideoxy-alpha-D-glucuronate <=> UDP-2,3-diacetamido-2,3-dideoxy-alpha-D-mannuronate. Reaction R09600. No gene is listed for this step.

Methionine degradation (module M00035, partly present)
(1) L-Methionine <=> S-Adenosyl-L-methionine. Orthophosphate + Diphosphate + S-Adenosyl-L-methionine <=> ATP + L-Methionine + H2O (R00177, EC 2.5.1.6). Catalysed by S-adenosylmethionine synthetase: metK (CATMQ487_01280).
(2) S-Adenosyl-L-methionine <=> S-Adenosyl-L-homocysteine. S-Adenosyl-L-methionine + DNA cytosine <=> S-Adenosyl-L-homocysteine + 5-Methylcytosine in DNA (R04858, EC 2.1.1.37). Catalysed by DNA (cytosine-5)-methyltransferase 1: CATMQ487_10310.
(3) S-Adenosyl-L-homocysteine <=> L-Homocysteine. S-Adenosyl-L-homocysteine + H2O <=> Adenosine + L-Homocysteine (R00192, EC 3.13.2.1). Catalysed by adenosylhomocysteinase: acyH (CATMQ487_05180).
(4) L-Serine + L-Homocysteine <=> L-Cystathionine. Reaction R01290. No gene is listed for this step.

Polyamine biosynthesis, arginine => agmatine => putrescine => spermidine (module M00133, partly present)
(1) L-Arginine <=> Agmatine. L-Arginine <=> Agmatine + CO2 (R00566, EC 4.1.1.19). Catalysed by arginine decarboxylase: CATMQ487_26600.
(2) Agmatine <=> Putrescine. Reaction R01157. No gene is listed for this step.
(3) New starting compound: S-Adenosyl-L-methionine <=> S-Adenosylmethioninamine. S-Adenosyl-L-methionine + H+ <=> S-Adenosylmethioninamine + CO2 (R00178, EC 4.1.1.50). Catalysed by S-adenosylmethionine decarboxylase: CATMQ487_05150.
(4) S-Adenosylmethioninamine + Putrescine <=> Spermidine. S-Adenosylmethioninamine + Putrescine <=> 5'-Methylthioadenosine + Spermidine (R01920, EC 2.5.1.16). Catalysed by spermidine synthase: CATMQ487_05030, speE1 (CATMQ487_05130).

C1-unit interconversion, prokaryotes (module M00140, partly present)
(1) Tetrahydrofolate <=> 5,10-Methylenetetrahydrofolate. Reaction R00945 (glyA1), as in step 1 of module M00346.
(2) 5,10-Methylenetetrahydrofolate <=> 5,10-Methenyltetrahydrofolate. 5,10-Methylenetetrahydrofolate + NADP+ <=> 5,10-Methenyltetrahydrofolate + NADPH (R01220, EC 1.5.1.5). Catalysed by methylenetetrahydrofolate dehydrogenase (NADP+) / methenyltetrahydrofolate cyclohydrolase: folD (CATMQ487_38980).
(3) 5,10-Methenyltetrahydrofolate <=> 10-Formyltetrahydrofolate. 5,10-Methenyltetrahydrofolate + H2O <=> 10-Formyltetrahydrofolate + H+ (R01655, EC 3.5.4.9). Catalysed by methylenetetrahydrofolate dehydrogenase (NADP+) / methenyltetrahydrofolate cyclohydrolase: folD.
(4) 10-Formyltetrahydrofolate <=> Tetrahydrofolate. Reaction R00943. No gene is listed for this step.

Entner-Doudoroff pathway, glucose-6P => glyceraldehyde-3P + pyruvate (module M00008, partly present)
(1) beta-D-Glucose 6-phosphate <=> D-Glucono-1,5-lactone 6-phosphate. Reaction R02736 (zwf), as in step 1 of module M00004.
(2) D-Glucono-1,5-lactone 6-phosphate <=> 6-Phospho-D-gluconate. Reaction R02035. No gene is listed for this step.
(3) 6-Phospho-D-gluconate <=> 2-Dehydro-3-deoxy-6-phospho-D-gluconate. 6-Phospho-D-gluconate <=> 2-Dehydro-3-deoxy-6-phospho-D-gluconate + H2O (R02036, EC 4.2.1.12). Catalysed by phosphogluconate dehydratase: edd (CATMQ487_40150).
(4) 2-Dehydro-3-deoxy-6-phospho-D-gluconate <=> D-Glyceraldehyde 3-phosphate + Pyruvate (R05605, EC 4.1.2.14). Catalysed by 2-dehydro-3-deoxyphosphogluconate aldolase / (4S)-4-hydroxy-2-oxoglutarate aldolase: CATMQ487_40140.

Isoleucine biosynthesis, pyruvate => 2-oxobutanoate (module M00535, partly present)
(1) Pyruvate <=> (R)-2-Methylmalate. Reaction R07399. No gene is listed for this step.
(2) (R)-2-Methylmalate <=> 2-Methylmaleate. (R)-2-Methylmalate <=> 2-Methylmaleate + H2O (R03896, EC 4.2.1.35). Catalysed by 3-isopropylmalate/(R)-2-methylmalate dehydratase large subunit: leuC_1, leuC_2; 3-isopropylmalate/(R)-2-methylmalate dehydratase small subunit: leuD_1, leuD_2.
(3) 2-Methylmaleate <=> D-erythro-3-Methylmalate. 2-Methylmaleate + H2O <=> D-erythro-3-Methylmalate (R03898, EC 4.2.1.35). Catalysed by 3-isopropylmalate/(R)-2-methylmalate dehydratase large subunit: leuC_1, leuC_2; 3-isopropylmalate/(R)-2-methylmalate dehydratase small subunit: leuD_1, leuD_2.
(4) D-erythro-3-Methylmalate <=> 2-Oxobutanoate. 2-Oxobutanoate + CO2 + NADH + H+ <=> D-erythro-3-Methylmalate + NAD+ (R00994, EC 1.1.1.85). Catalysed by 3-isopropylmalate dehydrogenase: leuB.

Dissimilatory sulfate reduction, sulfate => H2S (module M00596, partly present)
(1) Sulfate <=> Adenylyl sulfate. ATP + Sulfate <=> Diphosphate + Adenylyl sulfate (R00529, EC 2.7.7.4). Catalysed by sulfate adenylyltransferase subunit 1: cysN (CATMQ487_20770); sulfate adenylyltransferase subunit 2: cysD_2 (CATMQ487_20760).
(2) Adenylyl sulfate <=> Sulfite. Reaction R08553. No gene is listed for this step.
(3) Sulfite <=> Protein-trisulfide. Protein-trisulfide + NAD+ + 3 H2O <=> Protein dithiol + Sulfite + NADH + H+ (R00861, EC 1.8.1.22). Catalysed by dissimilatory sulfite reductase alpha subunit: dsrA-2 (CATMQ487_49030); dissimilatory sulfite reductase beta subunit: dsrB-1 (CATMQ487_49020); dissimilatory sulfite reductase flavoprotein subunit: CATMQ487_48950.
(4) Protein-trisulfide <=> Hydrogen sulfide. Hydrogen sulfide + Protein dithiol + 2 p-Benzoquinone <=> Protein-trisulfide + 2 Hydroquinone (R13227, EC 1.8.5.10). Catalysed by [DsrC]-trisulfide reductase subunit M: CATMQ487_48970; [DsrC]-trisulfide reductase subunit K: CATMQ487_48960; [DsrC]-trisulfide reductase subunit J: CATMQ487_48940; [DsrC]-trisulfide reductase subunit O: CATMQ487_48930; [DsrC]-trisulfide reductase subunit P: CATMQ487_48920.

Dimethylsulfoniopropionate (DMSP) degradation, demethylation pathway, DMSP => methanethiol (module M00990, partly present)
(1) S,S-Dimethyl-beta-propiothetin <=> 3-(Methylthio)propanoate. Reaction R10333. No gene is listed for this step.
(2) 3-(Methylthio)propanoate <=> 3-(Methylthio)propanoyl-CoA. ATP + 3-(Methylthio)propanoate + CoA <=> AMP + Diphosphate + 3-(Methylthio)propanoyl-CoA (R10820, EC 6.2.1.44). Catalysed by 3-(methylthio)propionyl---CoA ligase: CATMQ487_17840, CATMQ487_17880, CATMQ487_17970, CATMQ487_23950.
(3) 3-(Methylthio)propanoyl-CoA <=> 3-(Methylthio)acryloyl-CoA. 3-(Methylthio)propanoyl-CoA + Acceptor <=> 3-(Methylthio)acryloyl-CoA + Reduced acceptor (R11130, EC 1.3.99.41). Catalysed by 3-(methylsulfanyl)propanoyl-CoA dehydrogenase: CATMQ487_08330, CATMQ487_17940, CATMQ487_24650.
(4) 3-(Methylthio)acryloyl-CoA <=> Methanethiol + Acetaldehyde. 3-(Methylthio)acryloyl-CoA + 2 H2O <=> Acetaldehyde + Methanethiol + CoA + CO2 (R10936, EC 4.2.1.155). Catalysed by (methylthio)acryloyl-CoA hydratase: fad_1 (CATMQ487_34530), fad_2 (CATMQ487_47190).

C10-C20 isoprenoid biosynthesis, bacteria (module M00364, partly present)
(1) Dimethylallyl diphosphate + Isopentenyl diphosphate <=> Geranyl diphosphate. Dimethylallyl diphosphate + Isopentenyl diphosphate <=> Diphosphate + Geranyl diphosphate (R01658, EC 2.5.1.1). Catalysed by farnesyl diphosphate synthase: ispA (CATMQ487_45840).
(2) Geranyl diphosphate + Isopentenyl diphosphate <=> trans,trans-Farnesyl diphosphate. Geranyl diphosphate + Isopentenyl diphosphate <=> Diphosphate + trans,trans-Farnesyl diphosphate (R02003, EC 2.5.1.10). Catalysed by farnesyl diphosphate synthase: ispA.
(3) trans,trans-Farnesyl diphosphate + Isopentenyl diphosphate <=> Geranylgeranyl diphosphate. Reaction R02061. No gene is listed for this step.

Propanoyl-CoA metabolism, propanoyl-CoA => succinyl-CoA (module M00741, partly present)
(1) Propanoyl-CoA <=> (S)-Methylmalonyl-CoA. ATP + Propanoyl-CoA + HCO3- <=> ADP + Orthophosphate + (S)-Methylmalonyl-CoA (R01859, EC 6.4.1.3). Catalysed by propionyl-CoA carboxylase alpha subunit: CATMQ487_18060; propionyl-CoA carboxylase beta subunit: CATMQ487_18050.
(2) (S)-Methylmalonyl-CoA <=> (R)-Methylmalonyl-CoA. Reaction R02765. No gene is listed for this step.
(3) (R)-Methylmalonyl-CoA <=> Succinyl-CoA (R00833, EC 5.4.99.2). Catalysed by methylmalonyl-CoA mutase: CATMQ487_18020.

Glycogen degradation, glycogen => glucose-6P (module M00855, partly present)
(1) Starch <=> D-Glucose 1-phosphate. Starch + Orthophosphate <=> Amylose + D-Glucose 1-phosphate (R02111, EC 2.4.1.1). Catalysed by glycogen phosphorylase: glgP (CATMQ487_26670); 4-alpha-glucanotransferase: CATMQ487_05560, CATMQ487_24210.
(2) D-Glucose 1-phosphate <=> D-Glucose 6-phosphate (R08639, EC 5.4.2.2). Catalysed by phosphoglucomutase: CATMQ487_26630.

Guanine ribonucleotide degradation, GMP => Urate (module M00959, partly present)
(1) GMP <=> Guanosine. GMP + H2O <=> Guanosine + Orthophosphate (R01227, EC 3.1.3.5). Catalysed by 5'/3'-nucleotidase: surE.
(2) Guanosine <=> Guanine. Guanosine + Orthophosphate <=> Guanine + alpha-D-Ribose 1-phosphate (R02147, EC 2.4.2.1). Catalysed by purine-nucleoside/S-methyl-5'-thioadenosine phosphorylase / adenosine deaminase: CATMQ487_34620; purine/pyrimidine-nucleoside phosphorylase: CATMQ487_43870.
(3) Guanine <=> Xanthine. Reaction R01676. No gene is listed for this step.
(4) Xanthine <=> Urate. Reaction R02103 or R02107. No gene is listed for this step.

GDP-DDmanHep biosynthesis, sedoheptulose-7P => GDP-DDmanHep (module M01028, partly present)
(1) Sedoheptulose 7-phosphate <=> D-glycero-alpha-D-manno-Heptose 7-phosphate (R09769, EC 5.3.1.28). Catalysed by D-sedoheptulose 7-phosphate isomerase: CATMQ487_39060.
(2) D-glycero-alpha-D-manno-Heptose 7-phosphate <=> D-glycero-alpha-D-manno-Heptose 1,7-bisphosphate. Reaction R09770. No gene is listed for this step.
